One subsystem of Path2Models BMID000000141395, a genome-scale metabolic model of Methylobacterium extorquens (strain PA1): 24 reactions and 20 genes.
The model assigns no subsystems; reactions are grouped by the KEGG pathway of their KEGG reaction, so a group may be only a fragment of its pathway. Arrows are two-way because the pipeline did not curate directions.

1. Pyridoxamine-5'-phosphate:oxygen oxidoreductase (deaminating), EC 1.4.3.5
   H2O + pyridoxamine 5'-phosphate(1-) + dioxygen <-> NH4(+) + pyridoxal 5'-phosphate + hydrogen peroxide  (intracellular)
   Genes: Mext_4295 or MetaCyc_GI32_291_MONOMER or MetaCyc_GI32_1270_MONOMER or MetaCyc_GI32_4315_MONOMER or MetaCyc_GI32_4548_MONOMER or MetaCyc_GI32_4624_MONOMER or MetaCyc_GI32_4352_MONOMER

2. Pyridoxamine:oxygen oxidoreductase (deaminating), EC 1.4.3.5
   H2O + dioxygen + pyridoxaminium(1+) <-> NH4(+) + hydrogen peroxide + pyridoxal  (intracellular)
   Genes: Mext_4295

3. 2-(Acetamidomethylene)succinate amidohydrolase (deaminating, decarboxylating), EC 3.5.1.29
   H(+) + 2-(acetamidomethylidene)succinate(2-) + 2 H2O <-> CO(2) + NH4(+) + 4-oxobutanoate + acetate  (intracellular)

4. R07406, EC 1.1.1.262
   2 H(+) + (2S)-2-amino-3-oxo-4-(phosphonatooxy)butanoate <-> 3-ammonio-2-oxopropyl phosphate(1-) + CO(2)  (intracellular)

5. pyridoxine 5'-phosphate synthase, EC 2.6.99.2
   H(+) + 2 H2O + pyridoxine 5'-phosphate(2-) + phosphate <-> 3-ammonio-2-oxopropyl phosphate(1-) + 1-deoxy-D-xylulose 5-phosphate(2-)  (intracellular)
   Genes: Mext_2271 or MetaCyc_GI32_2314_MONOMER

6. 3-Hydroxy-2-methylpyridine-4,5-dicarboxylate 4-carboxy-lyase, EC 4.1.1.51
   H(+) + 5-hydroxy-6-methylpyridine-3,4-dicarboxylate <-> CO(2) + 5-hydroxy-6-methylpyridine-3-carboxylate  (intracellular)

7. 3-hydroxy-2-methylpyridine-5-carboxylate,NADPH:oxygen oxidoreductase (decyclizing), EC 1.14.12.4
   5-hydroxy-6-methylpyridine-3-carboxylate + dioxygen + NADPH <-> 2-(acetamidomethylidene)succinate(2-) + NADP(+)  (intracellular)

8. Pyridoxine:NADP+ 4-oxidoreductase, EC 1.1.1.65
   H(+) + pyridoxal + NADPH <-> pyridoxine + NADP(+)  (intracellular)
   Genes: Mext_4295

9. ATP:pyridoxine 5'-phosphotransferase, EC 2.7.1.-, 2.7.1.35
   H(+) + pyridoxine 5'-phosphate(2-) + ADP <-> ATP + pyridoxine  (intracellular)
   Genes: Mext_2670

10. Pyridoxine:oxygen oxidoreductase (deaminating), EC 1.1.3.12, 1.4.3.5
   dioxygen + pyridoxine <-> hydrogen peroxide + pyridoxal  (intracellular)
   Genes: Mext_4295

11. ATP:pyridoxal 5'-phosphotransferase, EC 2.7.1.35
   H(+) + pyridoxal 5'-phosphate + ADP <-> ATP + pyridoxal  (intracellular)
   Genes: Mext_2670

12. pyridoxal-5'-phosphate phosphohydrolase, EC 3.1.3.74
   pyridoxal + phosphate <-> pyridoxal 5'-phosphate + H2O  (intracellular)
   Genes: Mext_2670

13. Pyridoxine 5-phosphate:oxygen oxidoreductase, EC 1.4.3.5
   dioxygen + pyridoxine 5'-phosphate(2-) <-> pyridoxal 5'-phosphate + hydrogen peroxide  (intracellular)
   Genes: Mext_4295 or MetaCyc_GI32_4352_MONOMER

14. Pyridoxal:NAD+ 4-oxidoreductase, EC 1.1.1.107
   H(+) + NADH(2-) + 4-pyridoxolactone <-> pyridoxal + NAD(+)  (intracellular)
   Genes: MetaCyc_GI32_561_MONOMER

15. NAD-dependent threonine 4-phosphate dehydrogenase, EC 1.1.1.262
   2 H(+) + NADH(2-) + (2S)-2-amino-3-oxo-4-(phosphonatooxy)butanoate <-> 4-(phosphonooxy)-L-threonine + NAD(+)  (intracellular)
   Genes: Mext_3638 or MetaCyc_GI32_3690_MONOMER

16. 4-phospho-D-erythronate:NAD+ 2-oxidoreductase, EC 1.1.1.290
   H(+) + NADH(2-) + (R)-3-hydroxy-2-oxo-4-(phosphonatoooxy)butanoate <-> 4-O-phosphonato-D-erythronate(3-) + NAD(+)  (intracellular)
   Genes: MetaCyc_GI32_671_MONOMER

17. D-erythrose 4-phosphate:NAD+ oxidoreductase, EC 1.2.1.72
   H2O + D-erythrose 4-phosphate(2-) + NAD(+) <-> 2 H(+) + NADH(2-) + 4-O-phosphonato-D-erythronate(3-)  (intracellular)
   Genes: MetaCyc_GI32_2409_MONOMER

18. O-Phospho-4-hydroxy-L-threonine phospho-lyase (adding water), EC 4.2.3.1
   H2O + 4-(phosphonooxy)-L-threonine <-> 4-hydroxy-L-threonine + phosphate  (intracellular)
   Genes: Mext_3254

19. O-Phospho-4-hydroxy-L-threonine:2-oxoglutarate aminotransferase, EC 2.6.1.52
   2-oxoglutarate + 4-(phosphonooxy)-L-threonine <-> (R)-3-hydroxy-2-oxo-4-(phosphonatoooxy)butanoate + L-glutamate  (intracellular)
   Genes: Mext_0659 or MetaCyc_GI32_670_MONOMER

20. Pyridoxamine:pyruvate aminotransferase, EC 2.6.1.30
   pyruvate + pyridoxaminium(1+) <-> pyridoxal + L-alanine zwitterion  (intracellular)
   Genes: MetaCyc_GI32_4256_MONOMER

21. pyridoxine-5'-phosphate phosphohydrolase, EC 3.1.3.74
   H2O + pyridoxine 5'-phosphate(2-) <-> pyridoxine + phosphate  (intracellular)
   Genes: Mext_2670

22. ATP:pyridoxal 5'-phosphotransferase, EC 2.7.1.35
   H(+) + pyridoxamine 5'-phosphate(1-) + ADP <-> ATP + pyridoxaminium(1+)  (intracellular)
   Genes: Mext_2670 or MetaCyc_GI32_2718_MONOMER

23. pyridoxamine-5'-phosphate phosphohydrolase, EC 3.1.3.74
   H2O + pyridoxamine 5'-phosphate(1-) <-> pyridoxaminium(1+) + phosphate  (intracellular)
   Genes: Mext_2670

24. 4-Pyridoxolactone lactonohydrolase, EC 3.1.1.27
   H(+) + 4-pyridoxate <-> 4-pyridoxolactone + H2O  (intracellular)

Genes: Mext_4295, MetaCyc_GI32_291_MONOMER, MetaCyc_GI32_1270_MONOMER, MetaCyc_GI32_4315_MONOMER, MetaCyc_GI32_4548_MONOMER, MetaCyc_GI32_4624_MONOMER, MetaCyc_GI32_4352_MONOMER, Mext_2670, MetaCyc_GI32_2718_MONOMER, Mext_3254, Mext_3638, MetaCyc_GI32_3690_MONOMER, Mext_0659, MetaCyc_GI32_670_MONOMER, Mext_2271, MetaCyc_GI32_2314_MONOMER, MetaCyc_GI32_561_MONOMER, MetaCyc_GI32_671_MONOMER, MetaCyc_GI32_2409_MONOMER, MetaCyc_GI32_4256_MONOMER

Subsystem: Vitamin B6 metabolism